One subsystem of XR_LR (itsamit/BovineGut), a genome-scale metabolic model of an organism or community that the file does not name: 17 reactions and 12 genes.
The model file names no subsystems; reactions are grouped by the subsystem or pathway that their identifiers have in BiGG, VMH, KEGG or MetaCyc, so a group may be only a fragment of its pathway.

reaction | equation | compartment | EC | gene rule | PMID
2 amino 4 hydroxy 6 hydroxymethyl 7 8 dihydropteridine diphosphate 4 aminobenzoate 2 amino 4 hydroxydihydropteridine 6 methenyltransferase | ABEE + 2-Amino-4-hydroxy-6-hydroxymethyl-7-8-dihydropteridinediphosphate → PPi + H+ + Dihydropteroate | c0lr | 2.5.1.15 | fig|6666666.1104740.peg.1746 | -
2 amino 4 hydroxy 6 hydroxymethyl 7 8 dihydropteridine 4 aminobenzoate 2 amino 4 hydroxydihydropteridine 6 methenyltransferase | 6-hydroxymethyl dihydropterin + ABEE ⇌ H2O + Dihydropteroate | c0lr | 2.5.1.15 | fig|6666666.1104740.peg.1746 | -
7,8-dihydropteroate:L-glutamate ligase (ADP-forming) | ATP + L-Glutamate + Dihydropteroate → ADP + Phosphate + H+ + Dihydrofolate | c0lr | 6.3.2.12, 6.3.2.17 | (fig|6666666.1104740.peg.281) and (fig|6666666.1104740.peg.281) | -
Tetrahydrofolate:L-glutamate gamma-ligase (ADP-forming) | ATP + L-Glutamate + Tetrahydrofolate → THF-L-glutamate + ADP + Phosphate + H+ | c0lr | 6.3.2.17 | (fig|6666666.1104740.peg.281) and (fig|6666666.1104740.peg.281) | -
chorismate:L-glutamine aminotransferase | L-Glutamine + Chorismate ⇌ ADC + L-Glutamate | c0pr | 2.6.1.85 | fig|6666666.670881.peg.1531 or fig|6666666.670881.peg.1531 | -
7,8-dihydropteroate:L-glutamate ligase (ADP-forming) | ATP + L-Glutamate + Dihydropteroate → ADP + Phosphate + H+ + Dihydrofolate | c0pr | 6.3.2.12, 6.3.2.17 | fig|6666666.670881.peg.434 and fig|6666666.670881.peg.434 | -
Tetrahydrofolate:L-glutamate gamma-ligase (ADP-forming) | ATP + L-Glutamate + Tetrahydrofolate → THF-L-glutamate + ADP + Phosphate + H+ | c0pr | 6.3.2.17 | fig|6666666.670881.peg.434 and fig|6666666.670881.peg.434 | -
4-amino-4-deoxychorismate pyruvate-lyase | ADC → Pyruvate + H+ + ABEE | c0pr | 4.1.3.38 | - | -
2 amino 4 hydroxy 6 hydroxymethyl 7 8 dihydropteridine diphosphate 4 aminobenzoate 2 amino 4 hydroxydihydropteridine 6 methenyltransferase | ABEE + 2-Amino-4-hydroxy-6-hydroxymethyl-7-8-dihydropteridinediphosphate → PPi + H+ + Dihydropteroate | c0pr | 2.5.1.15 | fig|6666666.670881.peg.2373 or fig|6666666.670881.peg.2004 | -
2 amino 4 hydroxy 6 hydroxymethyl 7 8 dihydropteridine 4 aminobenzoate 2 amino 4 hydroxydihydropteridine 6 methenyltransferase | ABEE + 6-hydroxymethyl dihydropterin ⇌ H2O + Dihydropteroate | c0pr | 2.5.1.15 | fig|6666666.670881.peg.2373 or fig|6666666.670881.peg.2004 | -
GTP 8 9 hydrolase | H2O + GTP → Formamidopyrimidine nucleoside triphosphate | c0pr | 3.5.4.16 | fig|6666666.670881.peg.1962 | -
formamidopyrimidine nucleoside triphosphate amidohydrolase | Formamidopyrimidine nucleoside triphosphate + H2O ⇌ 2,5-Diaminopyrimidine nucleoside triphosphate + Formate + H+ | c0pr | 3.5.4.16 | fig|6666666.670881.peg.1962 | -
2 5 Diaminopyrimidine nucleoside triphosphate mutase | 2,5-Diaminopyrimidine nucleoside triphosphate ⇌ 2,5-Diamino-6-(5'-triphosphoryl-3',4'-trihydroxy-2'-oxopentyl)- amino-4-oxopyrimidine | c0pr | 3.5.4.16 | fig|6666666.670881.peg.1962 | -
2 Amino 4 hydroxy 6 erythro 1 2 3 trihydroxypropyl dihydropteridine triphosphate hydrolase | 2,5-Diamino-6-(5'-triphosphoryl-3',4'-trihydroxy-2'-oxopentyl)- amino-4-oxopyrimidine → 7,8-Dihydroneopterin 3'-triphosphate + H2O | c0pr | 3.5.4.16 | fig|6666666.670881.peg.1962 | -
2 Amino 4 hydroxy 6 erythro 1 2 3 trihydroxypropyl dihydropteridine triphosphate phosphohydrolase alkaline optimum | 3 H2O + 7,8-Dihydroneopterin 3'-triphosphate → 3 Phosphate + 3 H+ + Dihydroneopterin | c0pr | 3.1.3.1 | fig|6666666.670881.peg.1812 or fig|6666666.670881.peg.901 | -
2 amino 4 hydroxy 6 D erythro 1 2 3 trihydroxypropyl 7 8 dihydropteridine glycolaldehyde lyase | Dihydroneopterin ⇌ Glycolaldehyde + 6-hydroxymethyl dihydropterin | c0pr | 4.1.2.25 | fig|6666666.670881.peg.1355 | -
ATP 2 amino 4 hydroxy 6 hydroxymethyl 7 8 dihydropteridine 6 pyrophosphotransferase | ATP + 6-hydroxymethyl dihydropterin ⇌ AMP + H+ + 2-Amino-4-hydroxy-6-hydroxymethyl-7-8-dihydropteridinediphosphate | c0pr | 2.7.6.3 | fig|6666666.670881.peg.1093 or fig|6666666.670881.peg.1926 | -

Subsystem: Folate biosynthesis